Reactions with no subsystem in Bacteroidales bacterium UBA3742 (part 2 of 2)
Subsystem of 1950508.0 (lanl/friendlyNets), a genome-scale metabolic model of Bacteroidales bacterium UBA3742. It holds 209 reactions and 146 genes.

reaction | equation | compartment | EC | gene rule | PMID
rxn00411_c0: CTP:pyruvate 2-O-phosphotransferase | CTP + Pyruvate -> Phosphoenolpyruvate + H+ + CDP | cytosol | 2.7.1.40 | MDA3821695.1 | -
rxn11274_c0: pyruvate carboxylase | H2O + ATP + CO2 + Pyruvate -> ADP + Phosphate + Oxaloacetate + 2 H+ | cytosol | - | - | -
rxn07193_c0: 3-(indol-3-yl)pyruvate:ferredoxin oxidoreductase (decarboxylating,CoA-indole-acetylating) | Indolepyruvate + CoA + Oxidizedferredoxin <-> S-2-(Indol-3-yl)acetyl-CoA + CO2 + Reducedferredoxin | cytosol | 1.2.7.8 | MDA3822420.1 | -
rxn10256_c0: isopentadecanoyl-Diacylglycerol kinase | 1,2-Diisopentadecanoyl-sn-glycerol + ATP <-> 1,2-diisopentadecanoyl-sn-glycerol 3-phosphate + ADP | cytosol | 2.7.1.107 | MDA3823043.1 | -
rxn10213_c0: stearoyl-1-acylglycerol-3-phosphate O-acyltransferase | strcoa + 1-octadecanoyl-sn-glycerol 3-phosphate + H+ -> 1,2-dioctadecanoyl-sn-glycerol 3-phosphate + CoA | cytosol | 2.3.1.51 | MDA3823387.1 | -
rxn08311_c0: CDP-diacylglycerol synthetase (n-C18:0) | CTP + 1,2-dioctadecanoyl-sn-glycerol 3-phosphate -> PPi + H+ + CDP-1,2-dioctadecanoylglycerol | cytosol | 2.7.7.41 | - | -
rxn09210_c0: Phosphatidylserine syntase (n-C18:0) | CDP-1,2-dioctadecanoylglycerol + L-Serine -> phosphatidylserine dioctadecanoyl + CMP + 2 H+ | cytosol | 2.7.8.8 | MDA3822928.1 | -
rxn09202_c0: Phosphatidylserine decarboxylase (n-C18:0) | 2 H+ + phosphatidylserine dioctadecanoyl -> CO2 + phosphatidylethanolamine dioctadecanoyl | cytosol | 4.1.1.65 | - | -
rxn08224_c0: cardiolipin hydrolase (periplasm, n-C18:0) | 1,2-dioctadecanoyl-sn-glycerol 3-phosphate + Phosphatidylglycerol dioctadecanoyl -> cardiolipin tetraoctadecanoyl + H2O | cytosol | - | - | -
rxn08231_c0: cardiolipin synthase (periplasmic, n-C18:0) | Glycerol + cardiolipin tetraoctadecanoyl -> 2 Phosphatidylglycerol dioctadecanoyl | cytosol | - | - | -
rxn10336_c0: stearoyl-cardiolipin synthase | 2 Phosphatidylglycerol dioctadecanoyl -> Glycerol + Stearoylcardiolipin (B. subtilis) | cytosol | - | - | -
rxn08300_c0: diacylglycerol kinase (n-C18:1) | 1,2-Diacyl-sn-glycerol dioctadec-11-enoyl + ATP <-> 1,2-dioctadec-11-enoyl-sn-glycerol 3-phosphate + ADP | cytosol | 2.7.1.107 | MDA3823043.1 | -
rxn08297_c0: diacylglycerol kinase (n-C16:0) | 1,2-Diacyl-sn-glycerol dihexadecanoyl + ATP -> 1,2-dihexadecanoyl-sn-glycerol 3-phosphate + ADP | cytosol | 2.7.1.107 | MDA3823043.1 | -
rxn03406_c0: Undecaprenyl-diphospho-N-acetylmuramoyl-(N-acetylglucosamine)- | Undecaprenyl-diphospho-N-acetylmuramoyl-(N-acetylglucosamine)-L-alanyl-D-glutamyl-L-lysyl-D-alanyl-D-alanine + ATP + NH3 -> Undecaprenyl-diphospho-N-acetylmuramoyl-(N-acetylglucosamine)-L-alanyl-D-glutaminyl-L-lysyl-D-alanyl-D-alanine + ADP + Phosphate + H+ | cytosol | 6.3.1.2 | MDA3823740.1 | -
rxn05398_c0: 11-methyl-3-hydroxy-dodecanoyl-ACP hydro-lyase | 11-methyl-3-hydroxy-dodecanoyl-ACP <-> 11-methyl-trans-dodec-2-enoyl-ACP + H2O | cytosol | 4.2.1.0 | MDA3822730.1 or MDA3821339.1 | -
rxn13784_c0: RNA transcription | -> RNA transcription | cytosol | - | (MDA3822930.1 or MDA3821078.1 or MDA3823695.1) and (MDA3823067.1 or MDA3822393.1 or MDA3822385.1) and MDA3821172.1 and (MDA3822930.1 or MDA3821078.1 or MDA3823695.1) and MDA3823317.1 and MDA3822912.1 | -
rxn07976_c0: 3-hydroxyacyl-[acyl-carrier-protein] dehydratase (n-C12:1) | (R)-3-hydroxy-cis-dodec-5-enoyl-[acyl-carrier protein] <-> trans-3-cis-5-dodecenoyl-[acyl-carrier protein] + H2O | cytosol | 4.2.1.61 | MDA3822730.1 or MDA3821339.1 | -
rxn08086_c0: 1-hexadecanoyl-sn-glycerol 3-phosphate O-acyltransferase (n-C16:0) | Palmitoyl-ACP + H+ + 1-hexadecanoyl-sn-glycerol 3-phosphate -> ACP + 1,2-dihexadecanoyl-sn-glycerol 3-phosphate | cytosol | 2.3.1.51 | MDA3823387.1 | -
rxn05457_c0: [Acyl-carrier-protein] acetyltransferase | Myristoyl-CoA + ACP -> CoA + Myristoyl-ACP | cytosol | - | - | -
rxn08084_c0: 1-tetradecanoyl-sn-glycerol 3-phosphate O-acyltransferase (n-C14:0) | Myristoyl-ACP + 1-tetradecanoyl-sn-glycerol 3-phosphate + H+ -> ACP + 1,2-ditetradecanoyl-sn-glycerol 3-phosphate | cytosol | 2.3.1.51 | MDA3823387.1 | -
rxn12933_c0: [Acyl-carrier-protein] acetyltransferase | Lauroyl-CoA + ACP -> CoA + Dodecanoyl-ACP | cytosol | - | - | -
rxn08083_c0: 1-tetradecanoyl-sn-glycerol 3-phosphate O-acyltransferase (n-C12:0) | Dodecanoyl-ACP + H+ + 1-dodecanoyl-sn-glycerol 3-phosphate -> 1,2-didodecanoyl-sn-glycerol 3-phosphate + ACP | cytosol | 2.3.1.51 | MDA3823387.1 | -
rxn10227_c0: anteisoheptadecanoyl-CDPdiacylglycerol-serine O-phosphatidyltransferase | CDP-1,2-dianteisoheptadecanoylglycerol + L-Serine -> Dianteisoheptadecanoylphosphatidylserine + CMP + 2 H+ | cytosol | 2.7.8.8 | MDA3822928.1 | -
rxn09988_c0: alpha-N-arabinofuranosidase | Arabinan + 2 H2O -> 3 L-Arabinose | cytosol | 3.2.1.55 | MDA3821611.1 | -
rxn08798_c0: Lysophospholipase L1 (2-acylglycerophosphotidate, n-C14:1) (periplasm) | 1-tetradec-7-enoyl-sn-glycerol 3-phosphate + H2O -> tetradecenoate + 2 H+ + Glycerol-3-phosphate | cytosol | 3.1.1.5 | MDA3822438.1 or MDA3824025.1 | -
rxn05381_c0: 14-methyl-3-hydroxy-hexa-decanoyl-ACP hydro-lyase | 14-methyl-3-hydroxy-hexa-decanoyl-ACP <-> 14-methyl-trans-hexa-dec-2-enoyl-ACP + H2O | cytosol | 4.2.1.0 | MDA3822730.1 or MDA3821339.1 | -
rxn05735_c0: aldehyde dehydrogenase (aminoacetaldehyde, NAD) | Aminoacetaldehyde + H2O + NAD -> NADH + Glycine + 2 H+ | cytosol | - | MDA3824290.1 | -
rxn12643_c0: aminopeptidase | Ala-Leu + H2O -> L-Alanine + L-Leucine | cytosol | 3.4.13.18 | MDA3822198.1 or MDA3822198.1 or MDA3822746.1 or MDA3822632.1 | -
rxn05406_c0: 15-methyl-3-hydroxy-hexa-decanoyl-ACP hydro-lyase | 15-methyl-3-hydroxy-hexa-decanoyl-ACP <-> 15-methyl-trans-hexa-dec-2-enoyl-ACP + H2O | cytosol | 4.2.1.0 | MDA3822730.1 or MDA3821339.1 | -
rxn05251_c0: FACOAL170(anteiso) | fa12 + ATP + CoA -> fa12coa + PPi + AMP | cytosol | 6.2.1.3 | MDA3822228.1 or MDA3822925.1 or MDA3821412.1 | -
rxn10215_c0: anteisoheptadecanoyl-1-acylglycerol-3-phosphate O-acyltransferase | 1-anteisoheptadecanoyl-sn-glycerol 3-phosphate + fa12coa -> CoA + H+ + 1,2-dianteisoheptadecanoyl-sn-glycerol 3-phosphate | cytosol | 2.3.1.51 | MDA3823387.1 | -
rxn13782_c0: Protein biosynthesis | -> Protein biosynthesis | cytosol | - | MDA3822630.1 or ((MDA3822519.1 or MDA3821758.1) and MDA3822894.1 and MDA3824032.1 and MDA3822237.1 and MDA3822743.1 and (MDA3821514.1 or MDA3823958.1) and MDA3822700.1 and MDA3824031.1 and (MDA3821861.1 or MDA3822462.1) and MDA3823306.1 and MDA3823906.1 and MDA3824033.1 and (MDA3821676.1 or MDA3824283.1) and MDA3821008.1 and MDA3824034.1 and (MDA3823301.1 or MDA3823300.1) and (MDA3822437.1 or MDA3821149.1) and MDA3824029.1 and MDA3822821.1 and MDA3822631.1 and MDA3822468.1 and MDA3822744.1 and (MDA3823969.1 or MDA3821538.1 or MDA3824187.1) and MDA3824128.1 and MDA3822077.1 and MDA3824186.1 and MDA3824030.1 and MDA3822238.1) or MDA3824008.1 | -
rxn09176_c0: polyphosphate kinase | ATP + Phosphate <-> ADP + PPi | cytosol | 2.7.4.1 | MDA3822864.1 | -
rxn09205_c0: Phosphatidylserine syntase (n-C12:0) | CDP-1,2-didodecanoylglycerol + L-Serine -> phosphatidylserine didodecanoyl + CMP + 2 H+ | cytosol | 2.7.8.8 | MDA3822928.1 | -
rxn05734_c0: aldehyde dehydrogenase (glyoxylate, NAD) | Glyoxalate + H2O + NAD <-> Oxalate + NADH + 2 H+ | cytosol | - | MDA3824290.1 | -
rxn08085_c0: 1-tetradec-7-enoyl-sn-glycerol 3-phosphate O-acyltransferase (n-C14:1) | Tetradecenoyl-ACP + H+ + 1-tetradec-7-enoyl-sn-glycerol 3-phosphate -> ACP + 1,2-ditetradec-7-enoyl-sn-glycerol 3-phosphate | cytosol | 2.3.1.51 | MDA3823387.1 | -
rxn08073_c0: N-Acetyl-D-glucosamine(anhydrous)N-Acetylmuramyl-tripeptide amidase | N-Acetyl-D-glucosamine(anhydrous)N-Acetylmuramyl-tripeptide + H2O <-> L-alanine-D-glutamate-meso-2,6-diaminoheptanedioate + N-Acetyl-D-glucosamine(anhydrous)N-Acetylmuramic acid | cytosol | - | MDA3821584.1 | -
rxn08123_c0: anhydrous-N-Acetylmuramyl-tripeptide amidase | 1,6-anhydrous-N-Acetylmuramyl-tripeptide + H2O <-> L-alanine-D-glutamate-meso-2,6-diaminoheptanedioate + 1,6-anhydrous-N-Acetylmuramate | cytosol | - | MDA3821584.1 | -
rxn08136_c0: 1,6-anhydrous-N-Acetylmuramate kinase | 1,6-anhydrous-N-Acetylmuramate + H2O + ATP -> MurNAc 6-phosphate + ADP | cytosol | - | MDA3823008.1 | -
rxn08124_c0: anhydrous-N-Acetylmuramyl-tetrapeptide amidase | 1,6-anhydrous-N-Acetylmuramyl-tetrapeptide + H2O <-> L-alanine-D-glutamate-meso-2,6-diaminoheptanedioate-D-alanine + 1,6-anhydrous-N-Acetylmuramate | cytosol | - | MDA3821584.1 | -
rxn08076_c0: N-Acetyl-D-glucosamine(anhydrous)N-Acetylmuramyl-tetrapeptide amidase | N-Acetyl-D-glucosamine(anhydrous)N-Acetylmuramyl-tetrapeptide + H2O <-> L-alanine-D-glutamate-meso-2,6-diaminoheptanedioate-D-alanine + N-Acetyl-D-glucosamine(anhydrous)N-Acetylmuramic acid | cytosol | - | MDA3821584.1 | -
rxn10258_c0: isohexadecanoyl-Diacylglycerol kinase | 1,2-Diisohexadecanoyl-sn-glycerol + ATP -> 1,2-diisohexadecanoyl-sn-glycerol 3-phosphate + ADP | cytosol | 2.7.1.107 | MDA3823043.1 | -
rxn08847_c0: Lysophospholipase L2 (2-acylglycerophosphoglycerol, n-C14:1) | 2-Acyl-sn-glycero-3-phosphoglycerol tetradec-7-enoyl + H2O -> H+ + Glycerophosphoglycerol + tetradecenoate | cytosol | 3.1.1.5 | MDA3822438.1 or MDA3824025.1 | -
rxn08299_c0: diacylglycerol kinase (n-C18:0) | 1,2-Diacyl-sn-glycerol dioctadecanoyl + ATP -> ADP + 1,2-dioctadecanoyl-sn-glycerol 3-phosphate | cytosol | 2.7.1.107 | MDA3823043.1 | -
rxn00547_c0: ATP:D-fructose 6-phosphotransferase | D-Fructose + ATP -> ADP + H+ + D-fructose-6-phosphate | cytosol | 2.7.1.1, 2.7.1.4 | MDA3822540.1 | -
rxn00559_c0: D-mannose-6-phosphate aldose-ketose-isomerase | D-mannose-6-phosphate <-> D-fructose-6-phosphate | cytosol | 5.3.1.8 | MDA3824005.1 | -
rxn08089_c0: 1-octadec-7-enoyl-sn-glycerol 3-phosphate O-acyltransferase (n-C18:1) | Octadecenoyl-ACP + H+ + 1-octadec-11-enoyl-sn-glycerol 3-phosphate -> ACP + 1,2-dioctadec-11-enoyl-sn-glycerol 3-phosphate | cytosol | 2.3.1.51 | MDA3823387.1 | -
rxn10253_c0: isoheptadecanoyl-Diacylglycerol kinase | 1,2-Diisoheptadecanoyl-sn-glycerol + ATP <-> ADP + 1,2-diisoheptadecanoyl-sn-glycerol 3-phosphate | cytosol | 2.7.1.107 | MDA3823043.1 | -
rxn07979_c0: 3-hydroxyacyl-[acyl-carrier-protein] dehydratase (n-C18:0) | R-3-Hydroxyoctadecanoyl-acyl-carrierprotein- <-> trans-octadec-2-enoyl-[acyl-carrier protein] + H2O | cytosol | 4.2.1.61 | MDA3822730.1 or MDA3821339.1 | -
rxn05373_c0: 10-methyl-3-hydroxy-dodecanoyl-ACP hydro-lyase | 10-methyl-3-hydroxy-dodecanoyl-ACP <-> 10-methyl-trans-dodec-2-enoyl-ACP + H2O | cytosol | 4.2.1.0 | MDA3822730.1 or MDA3821339.1 | -
rxn05460_c0: 3-Oxooctodecanoyl-ACP:malonyl-[acyl-carrier-protein] C-acyltransferase (decarboxylating) | hexadecanoyl-acp + Malonyl-acyl-carrierprotein- -> 3-Oxooctodecanoyl-ACP + CO2 + ACP | cytosol | 2.3.1.0 | MDA3823424.1 | -
rxn08793_c0: L-Lactate dehydrogenase (menaquinone) | L-Lactate + Menaquinone 8 -> Pyruvate + Menaquinol 8 | cytosol | 1.1.2.3 | MDA3822719.1 | -
rxn04020_c0: trehalose 6-phosphate:phosphate b-D-glucosyltransferase | Phosphate + Trehalose 6-phosphate <-> D-glucose-6-phosphate + beta-D-Glucose 1-phosphate | cytosol | 2.4.1.216 | MDA3821785.1 | -
rxn08840_c0: Lysophospholipase L2 (2-acylglycerophosphoethanolamine, n-C14:1) | 2-Acyl-sn-glycero-3-phosphoethanolamine tetradec-7-enoyl + H2O -> H+ + Glycerophosphoethanolamine + tetradecenoate | cytosol | 3.1.1.5 | MDA3822438.1 or MDA3824025.1 | -
rxn05247_c0: FACOAL140(ISO) | fa1 + ATP + CoA -> PPi + AMP + fa1coa | cytosol | 6.2.1.3 | MDA3822228.1 or MDA3822925.1 or MDA3821412.1 | -
rxn10216_c0: isotetradecanoyl-1-acylglycerol-3-phosphate O-acyltransferase | fa1coa + 1-isotetradecanoyl-sn-glycerol 3-phosphate -> 1,2-diisotetradecanoyl-sn-glycerol 3-phosphate + CoA + H+ | cytosol | 2.3.1.51 | MDA3823387.1 | -
rxn10255_c0: isotetradecanoyl-Diacylglycerol kinase | 1,2-Diisotetradecanoyl-sn-glycerol + ATP <-> ADP + 1,2-diisotetradecanoyl-sn-glycerol 3-phosphate | cytosol | 2.7.1.107 | MDA3823043.1 | -
rxn10229_c0: isopentadecanoyl-CDPdiacylglycerol-serine O-phosphatidyltransferase | CDP-1,2-diisopentadecanoylglycerol + L-Serine -> Diisopentadecanoylphosphatidylserine + CMP + 2 H+ | cytosol | 2.7.8.8 | MDA3822928.1 | -
rxn08088_c0: 1-octadecanoyl-sn-glycerol 3-phosphate O-acyltransferase (n-C18:0) | Octadecanoyl-ACP + 2 H+ + 1-octadecanoyl-sn-glycerol 3-phosphate -> ACP + 1,2-dioctadecanoyl-sn-glycerol 3-phosphate | cytosol | 2.3.1.51 | MDA3823387.1 | -
rxn08087_c0: 1-hexadec-7-enoyl-sn-glycerol 3-phosphate O-acyltransferase (n-C16:1) | Hexadecenoyl-ACP + 1-hexadec-9-enoyl-sn-glycerol 3-phosphate + H+ -> 1,2-dihexadec-9-enoyl-sn-glycerol 3-phosphate + ACP | cytosol | 2.3.1.51 | MDA3823387.1 | -
rxn05462_c0: trans-Octodec-2-enoyl-ACP hydro-lyase | 3-Hydroxyoctodecanoyl-ACP <-> trans-Octodec-2-enoyl-ACP + H2O | cytosol | 4.2.1.0 | MDA3822730.1 or MDA3821339.1 | -
rxn10226_c0: isoheptadecanoyl-CDPdiacylglycerol-serine O-phosphatidyltransferase | CDP-1,2-diisoheptadecanoylglycerol + L-Serine -> Diisoheptadecanoylphosphatidylserine + CMP + 2 H+ | cytosol | 2.7.8.8 | MDA3822928.1 | -
rxn09211_c0: Phosphatidylserine syntase (n-C18:1) | CDP-1,2-dioctadec-11-enoylglycerol + L-Serine -> phosphatidylserine dioctadec-11-enoyl + CMP + 2 H+ | cytosol | 2.7.8.8 | MDA3822928.1 | -
rxn03236_c0: 4a-hydroxytetrahydrobiopterin hydro-lyase | 4a-Hydroxytetrahydrobiopterin <-> H2O + Dihydrobiopterin | cytosol | 4.2.1.96 | MDA3821755.1 | -
rxn05252_c0: FACOAL170(ISO) | fa11 + ATP + CoA -> PPi + AMP + fa11coa | cytosol | 6.2.1.3 | MDA3822228.1 or MDA3822925.1 or MDA3821412.1 | -
rxn10214_c0: isoheptadecanoyl-1-acylglycerol-3-phosphate O-acyltransferase | fa11coa + 1-isoheptadecanoyl-sn-glycerol 3-phosphate -> 1,2-diisoheptadecanoyl-sn-glycerol 3-phosphate + CoA + H+ | cytosol | 2.3.1.51 | MDA3823387.1 | -
rxn08808_c0: Lysophospholipase L1 (2-acylglycerophosphoethanolamine, n-C18:0) (periplasm) | H2O + H+ + L-2-Lysophosphatidylethanolamine -> Glycerophosphoethanolamine + ocdca | cytosol | 3.1.1.5 | MDA3822438.1 or MDA3824025.1 | -
rxn05361_c0: 4-methyl-3-hydroxy-hexanoyl-ACP hydro-lyase | 4-methyl-3-hydroxy-hexanoyl-ACP <-> 4-methyl-trans-hex-2-enoyl-ACP + H2O | cytosol | 4.2.1.0 | MDA3822730.1 or MDA3821339.1 | -
rxn05249_c0: FACOAL150(ISO) | fa3 + ATP + CoA -> PPi + AMP + fa3coa | cytosol | 6.2.1.3 | MDA3822228.1 or MDA3822925.1 or MDA3821412.1 | -
rxn10217_c0: isopentadecanoyl-1-acylglycerol-3-phosphate O-acyltransferase | fa3coa + 1-isopentadecanoyl-sn-glycerol 3-phosphate -> CoA + H+ + 1,2-diisopentadecanoyl-sn-glycerol 3-phosphate | cytosol | 2.3.1.51 | MDA3823387.1 | -
rxn01241_c0: Dihydrolipoamide:NAD+ oxidoreductase | NAD + Dihydrolipoamide <-> NADH + H+ + Lipoamide | cytosol | 1.8.1.4 | MDA3822126.1 | -
rxn08819_c0: Lysophospholipase L2 (2-acylglycerophosphotidate, n-C14:1) | 2-tetradec-7-enoyl-sn-glycerol 3-phosphate + H2O -> 2 H+ + Glycerol-3-phosphate + tetradecenoate | cytosol | 3.1.1.5 | MDA3822438.1 or MDA3824025.1 | -
rxn10212_c0: myristoyl-1-acylglycerol-3-phosphate O-acyltransferase | H+ + Myristoyl-CoA + 1-tetradecanoyl-sn-glycerol 3-phosphate -> CoA + 1,2-ditetradecanoyl-sn-glycerol 3-phosphate | cytosol | 2.3.1.51 | MDA3823387.1 | -
rxn08294_c0: diacylglycerol kinase (n-C12:0) | 1,2-Diacyl-sn-glycerol didodecanoyl + ATP -> ADP + 1,2-didodecanoyl-sn-glycerol 3-phosphate | cytosol | 2.7.1.107 | MDA3823043.1 | -
rxn03409_c0: Undecaprenyl-diphospho-N-acetylmuramoyl-(N-acetylglucosamine)- | Undecaprenyl-diphospho-N-acetylmuramoyl--N-acetylglucosamine-L-ala-D-glu-meso-2-6-diaminopimeloyl-D-ala-D-ala + ATP + NH3 -> Undecaprenyl-diphospho-N-acetylmuramoyl-(N-acetylglucosamine)-L-alanyl-D-glutaminyl-meso-2,6-diaminopimeloyl-D-alanyl-D-alanine + ADP + Phosphate + H+ | cytosol | 6.3.1.2 | MDA3823740.1 | -
rxn07977_c0: 3-hydroxyacyl-[acyl-carrier-protein] dehydratase (n-C14:1) | (R)-3-hydroxy-cis-myristol-7-eoyl-[acyl-carrier protein] <-> trans-3-cis-7-myristoleoyl-[acyl-carrier protein] + H2O | cytosol | 4.2.1.61 | MDA3822730.1 or MDA3821339.1 | -
rxn09207_c0: Phosphatidylserine syntase (n-C14:1) | CDP-1,2-ditetradec-7-enoylglycerol + L-Serine -> phosphatidylserine ditetradec-7-enoyl + CMP + 2 H+ | cytosol | 2.7.8.8 | MDA3822928.1 | -
rxn06526_c0: protein-dithiol:NADP+ oxidoreductase | Protein dithiol + NADP <-> Protein disulfide + NADPH + H+ | cytosol | 1.8.1.8 | MDA3821646.1 | -
rxn08131_c0: 4-amino-2-methyl-5-phosphomethylpyrimidine synthetase | H2O + NAD + AIR <-> 4-Amino-5-phosphomethyl-2-methylpyrimidine + NADH + 2 Formate + 4 H+ | cytosol | - | MDA3823992.1 | -
rxn00104_c0: polyphosphate kinase | ATP + PPi + H+ <-> ADP + Triphosphate | cytosol | 2.7.4.1 | MDA3822864.1 | -
rxn10052_c0: adenylate kinase (Inorganic triphosphate) | AMP + Triphosphate <-> ADP + PPi | cytosol | - | MDA3822785.1 | -
rxn42230_c0 | Reduced-Flavoproteins + 2 Cbi(II) + 2 ATP <-> Oxidized-Flavoproteins + 3 H+ + 2 Triphosphate + 2 Adenosyl cobinamide | cytosol | 2.5.1.17 | MDA3821715.1 | -
rxn09208_c0: Phosphatidylserine syntase (n-C16:0) | CDP-1,2-dihexadecanoylglycerol + L-Serine -> phosphatidylserine dihexadecanoyl + CMP + 2 H+ | cytosol | 2.7.8.8 | MDA3822928.1 | -
rxn10211_c0: palmitoyl-1-acylglycerol-3-phosphate O-acyltransferase | Palmitoyl-CoA + 1-hexadecanoyl-sn-glycerol 3-phosphate -> CoA + 1,2-dihexadecanoyl-sn-glycerol 3-phosphate | cytosol | 2.3.1.51 | MDA3823387.1 | -
rxn09014_c0: Nucleoside triphosphate pyrophosphorylase (dttp) | H2O + TTP -> PPi + 2 H+ + dTMP | cytosol | 3.6.1.- | MDA3821588.1 | -
rxn08295_c0: diacylglycerol kinase (n-C14:0) | 1,2-Diacyl-sn-glycerol ditetradecanoyl + ATP -> ADP + 1,2-ditetradecanoyl-sn-glycerol 3-phosphate | cytosol | 2.7.1.107 | MDA3823043.1 | -
rxn03194_c0: (S)-2-Aceto-2-hydroxybutanoate pyruvate-lyase (carboxylating) | 2-Oxobutyrate + 2-Hydroxyethyl-ThPP <-> TPP + 2-Aceto-2-hydroxybutanoate | cytosol | 2.2.1.6 | MDA3824012.1 and (MDA3821356.1 or MDA3821849.1 or MDA3824011.1) | -
rxn11663_c0: 4-(phosphonooxy)threonine:NAD oxidoreductase | NAD + 4-(Phosphonooxy)-threonine -> 3-Amino-2-oxopropyl phosphate + NADH + CO2 | cytosol | 1.1.1.262 | MDA3822424.1 | -
rxn08298_c0: diacylglycerol kinase (n-C16:1) | 1,2-Diacyl-sn-glycerol dihexadec-9-enoyl + ATP -> ADP + 1,2-dihexadec-9-enoyl-sn-glycerol 3-phosphate | cytosol | 2.7.1.107 | MDA3823043.1 | -
rxn04132_c0: rxn04132 | 5-Hydroxyisourate + H2O -> CO2 + H+ + (R)-Allantoin | cytosol | - | - | -
rxn04133_c0: rxn04133 | H2O + 5-Hydroxyisourate -> Allantoin + CO2 + H+ | cytosol | - | - | -
rxn23589_c0: RXN-13329 | NH3 + Glyoxalate -> H2O + Iminoglycine | cytosol | - | - | -
rxn12008_c0: rxn12008 | all-trans-Heptaprenyl diphosphate + Isopentenyldiphosphate -> PPi + H+ + Farnesylfarnesylgeraniol | cytosol | 2.5.1.- | - | -
rxn08708_c0: LPS heptose kinase I (LPS core synthesis) | ATP + heptosyl-heptosyl-kdo2-lipidA -> phospho-heptosyl-heptosyl-kdo2-lipidA + ADP + 4 H+ | cytosol | - | - | -
rxn08712_c0: heptosyltransferase III (LPS core synthesis) | ADP-L-glycero-D-manno-heptose + phospho-heptosyl-heptosyl-kdo2-lipidA -> ADP + heptosyl-phospho-heptosyl-heptosyl-kdo2-lipidA | cytosol | - | - | -
rxn08709_c0: LPS heptose kinase II (LPS core synthesis) | heptosyl-phospho-heptosyl-heptosyl-kdo2-lipidA + ATP -> phospho-heptosyl-phospho-heptosyl-heptosyl-kdo2-lipidA + ADP + H+ | cytosol | - | - | -
rxn08954_c0: 3-deoxy-D-manno-octulosonic acid transferase III (LPS core biosynthesis) | CMP-KDO + phospho-heptosyl-phospho-heptosyl-heptosyl-kdo2-lipidA -> CMP + H+ + kdo-phospho-heptosyl-phospho-heptosyl-heptosyl-kdo2-lipidA | cytosol | - | - | -
rxn09225_c0: rhamnosyltransferase I (LPS core biosynthesis) | dTDP-rhamnose + kdo-phospho-heptosyl-phospho-heptosyl-heptosyl-kdo2-lipidA + 4 H+ -> inner core oligosaccharide lipid A + dTDP | cytosol | - | - | -
rxn08618_c0: glucosyltransferase I (LPS core synthesis) | UDP-glucose + inner core oligosaccharide lipid A -> UDP + 4 H+ + glucosyl-inner core oligosaccharide lipid A | cytosol | - | - | -
rxn08583_c0: galactosyltransferase I (LPS core synthesis) | glucosyl-inner core oligosaccharide lipid A + UDP-glucose -> galactosyl-glucosyl-inner core oligosaccharide lipid A + UDP | cytosol | - | - | -
rxn08619_c0: glucosyltransferase II (LPS core synthesis) | UDP-glucose + galactosyl-glucosyl-inner core oligosaccharide lipid A -> UDP + glucosyl-galactosyl-glucosyl-inner core oligosaccharide lipid A | cytosol | - | - | -
rxn08620_c0: glucosyltransferase III (LPS core synthesis) | glucosyl-galactosyl-glucosyl-inner core oligosaccharide lipid A + UDP-glucose -> UDP + glucosyl-glucosyl-galactosyl-glucosyl-inner core oligosaccharide lipid A | cytosol | - | - | -
rxn08713_c0: heptosyltransferase IV (LPS core synthesis) | glucosyl-glucosyl-galactosyl-glucosyl-inner core oligosaccharide lipid A + ADP-L-glycero-D-manno-heptose -> ADP + core oligosaccharide lipid A | cytosol | - | - | -
rxn00137_c0: Adenosine 3',5'-bisphosphate 3'-phosphohydrolase | H2O + Adenosine 3-5-bisphosphate -> Phosphate + AMP | cytosol | 3.1.3.7 | - | -
rxn11279_c0: riboflavin synthase alpha chain | 5-Amino-6--5-phosphoribitylaminouracil + 4--1-D-Ribitylamino-5-aminouracil -> Phosphate + 2 6-7-Dimethyl-8--1-D-ribityllumazine | cytosol | - | - | -
rxn11285_c0: uridine phosphorylase | Phosphate + Deoxyuridine -> Uracil + Ribose 1-phosphate | cytosol | - | - | -
rxn06672_c0: biotin-carboxyl-carrier-protein:carbon-dioxide ligase (ADP-forming) | H2CO3 + Holo-[carboxylase] + ATP -> Carboxybiotin-carboxyl-carrier protein + ADP + Phosphate + H+ | cytosol | 6.3.4.14 | MDA3823439.1 | -
rxn06673_c0: Acetyl-CoA:carbon-dioxide ligase (ADP-forming) | Acetyl-CoA + Carboxybiotin-carboxyl-carrier protein -> Malonyl-CoA + Holo-[carboxylase] | cytosol | 6.4.1.2 | (MDA3823438.1 or MDA3823136.1) and (MDA3823438.1 or MDA3823136.1) | -
rxn08976_c0: quinone reductase | 2-Demethylmenaquinone 8 + NADH + H+ -> NAD + 2-Demethylmenaquinol 8 | cytosol | 1.6.5.2, 1.6.5.3 | MDA3823234.1 | -
rxn08528_c0: fumarate reductase | Fumarate + 2-Demethylmenaquinol 8 -> Succinate + 2-Demethylmenaquinone 8 | cytosol | 1.3.99.1 | - | -